Nucleotide sugars metabolism in Synechocystis sp. PCC 6803
Subsystem of iJN678 (SBRG/bigg_models_data), a genome-scale metabolic model of Synechocystis sp. PCC 6803. It holds 4 reactions and 7 genes.

- H+ + dTTP + D-Glucose 1-phosphate -> Diphosphate + dTDPglucose in the cytosplasm. glucose-1-phosphate thymidylyltransferase (EC 2.7.7.24), encoded by (sll0207) or (slr0983).
- dTDPglucose -> H2O + dTDP-4-dehydro-6-deoxy-D-glucose in the cytosplasm. dTDPglucose 4,6-dehydratase (EC 4.2.1.46), encoded by (slr0809) or (slr0836).
- dTDP-4-dehydro-6-deoxy-D-glucose -> dTDP-4-dehydro-6-deoxy-L-mannose in the cytosplasm. dTDP-4-dehydrorhamnose 3,5-epimerase (EC 5.1.3.13), encoded by (slr0985) or (slr1933).
- H+ + NADPH + dTDP-4-dehydro-6-deoxy-L-mannose -> NADP+ + dTDP-L-rhamnose in the cytosplasm. dTDP-4-dehydrorhamnose reductase (EC 1.1.1.133), encoded by sll1395.